Glycolysis / Gluconeogenesis in an organism or community that the file does not name
Subsystem of test_model (AzizBenA/iABA974_SoF1_GEM), a genome-scale metabolic model of an organism or community that the file does not name. It holds 19 reactions and 29 genes.
The model file names no subsystems; reactions are grouped by the subsystem or pathway that their identifiers have in BiGG, VMH, KEGG or MetaCyc, so a group may be only a fragment of its pathway.

1. Alcohol dehydrogenase (ethanol, NADP) (ALCD2y), EC 1.1.1.1, 1.1.1.184, 1.1.1.2, 1.1.1.21, 1.1.1.71
   Ethanol + NADP+ ⇌ Acetaldehyde + H+ + NADPH  (cytosol)
   Genes: AAFOLC_06955 or AAFOLC_09685 or AAFOLC_10100 or AAFOLC_11865

2. Enolase (ENO), EC 4.2.1.11
   D-Glycerate 2-phosphate ⇌ H2O + Phosphoenolpyruvate  (cytosol)
   Genes: AAFOLC_15565

3. Pyruvate kinase (PYK), EC 2.7.1.40
   ADP + H+ + Phosphoenolpyruvate → ATP + Pyruvate  (cytosol)
   Genes: AAFOLC_04940 or AAFOLC_21820

4. L-lactate dehydrogenase (LDH_L), EC 1.1.1.27
   L-Lactate + NAD+ ⇌ H+ + NADH + Pyruvate  (cytosol)
   Genes: AAFOLC_07235

5. Pyruvate dehydrogenase (PDH), EC 1.2.1.51, 1.2.4.1, 1.8.1.4, 2.3.1.12
   CoA + NAD+ + Pyruvate → Acetyl-CoA + CO2 + NADH  (cytosol)
   Genes: AAFOLC_02020 or AAFOLC_17615 or (AAFOLC_02020 and AAFOLC_06730) or (AAFOLC_02010 and AAFOLC_02015 and AAFOLC_02020)

6. Fructose-bisphosphate aldolase (FBA), EC 4.1.2.13
   D-Fructose 1,6-bisphosphate ⇌ Dihydroxyacetone phosphate + Glyceraldehyde 3-phosphate  (cytosol)
   Genes: AAFOLC_04140 or AAFOLC_09475

7. Triose-phosphate isomerase (TPI), EC 5.3.1.1
   Dihydroxyacetone phosphate ⇌ Glyceraldehyde 3-phosphate  (cytosol)
   Genes: AAFOLC_09470 or AAFOLC_14965

8. Glyceraldehyde-3-phosphate dehydrogenase (GAPD), EC 1.2.1.12, 1.2.1.59
   Glyceraldehyde 3-phosphate + NAD+ + Phosphate ⇌ 3-Phospho-D-glyceroyl phosphate + H+ + NADH  (cytosol)
   Genes: AAFOLC_09465

9. Phosphoglycerate kinase (PGK), EC 2.7.2.3
   3-Phospho-D-glycerate + ATP ⇌ 3-Phospho-D-glyceroyl phosphate + ADP  (cytosol)
   Genes: AAFOLC_09470

10. Fructose-bisphosphatase (FBP), EC 3.1.3.11
   D-Fructose 1,6-bisphosphate + H2O → D-Fructose 6-phosphate + Phosphate  (cytosol)
   Genes: AAFOLC_04155 or AAFOLC_14085 or AAFOLC_16540

11. Glucose 6 phosphate isomerase (G6PI3), EC 5.3.1.9
   Beta D glucose 6 phosphate ⇌ D-Fructose 6-phosphate  (cytosol)
   Genes: AAFOLC_09170

12. Glucose-6-phosphate isomerase (PGI), EC 5.3.1.9
   D-Glucose 6-phosphate ⇌ D-Fructose 6-phosphate  (cytosol)
   Genes: AAFOLC_09170

13. Glucose-6-phosphateisomerase,glycosome (PGI1c)
   Alpha-D-glucose 6 phosphate ⇌ D-Fructose 6-phosphate  (cytosol)
   Genes: AAFOLC_09170

14. Glycine-cleavage complex (GCCc), EC 1.8.1.4
   Dihydrolipolprotein H2S2X + NAD+ → H+ + Lipoylprotein S2X + NADH  (cytosol)
   Genes: (AAFOLC_02465 and AAFOLC_02470) or (AAFOLC_02455 and AAFOLC_02465 and AAFOLC_02470)

15. Glucose-1-phosphate adenylyltransferase (GLGC), EC 2.7.7.27
   ATP + D-Glucose 1-phosphate + H+ → ADPglucose + Diphosphate  (cytosol)
   Genes: AAFOLC_01060

16. GalMr_2
   Alpha D-glucose ⇌ D-Glucose  (cytosol)

17. Hexokinase (D-glucose:ATP) (HEX1), EC 2.7.1.1, 2.7.1.2
   ATP + D-Glucose → ADP + D-Glucose 6-phosphate + H+  (cytosol)
   Genes: AAFOLC_04325

18. Phosphoenolpyruvate carboxykinase (GTP) (PEPCK_re), EC 4.1.1.32
   GTP + Oxaloacetate → CO2 + GDP + Phosphoenolpyruvate  (cytosol)
   Genes: AAFOLC_22070

19. Phosphoglycerate mutase (PGM), EC 5.4.2.1, 5.4.2.11, 5.4.2.12
   D-Glycerate 2-phosphate ⇌ 3-Phospho-D-glycerate  (cytosol)
   Genes: AAFOLC_05790

Genes: AAFOLC_06955, AAFOLC_09685, AAFOLC_10100, AAFOLC_11865, AAFOLC_15565, AAFOLC_04140, AAFOLC_09475, AAFOLC_04155, AAFOLC_14085, AAFOLC_16540, AAFOLC_09170, AAFOLC_09465, AAFOLC_02465, AAFOLC_02470, AAFOLC_02455, AAFOLC_01060, AAFOLC_04325, AAFOLC_07235, AAFOLC_02020, AAFOLC_17615, AAFOLC_06730, AAFOLC_02010, AAFOLC_02015, AAFOLC_22070, AAFOLC_09470, AAFOLC_05790, AAFOLC_04940, AAFOLC_21820, AAFOLC_14965